ecModel_batch (SysBioChalmers/EnzymeConstrained_humanModels): Leukotriene metabolism (part 1 of 6)
Organism: Homo sapiens
1015 reactions and 124 genes.

1. HMR_1287, EC 1.14.13.34
   H+ + leukotriene E4 + NADPH + O2 -> 20-hydroxy-LTE4 + H2O + NADP+  (peroxisome)

2. (No1) (HMR_1288No1)
   20-hydroxy-LTE4 [peroxisome] + NAD+ [peroxisome] + 1.5288e-07 prot_P11766 [extracellular] -> 20-oxo-LTE4 [peroxisome] + H+ [peroxisome] + NADH [peroxisome]
   Genes: ADH5

3. (arm) (arm_HMR_1289)
   20-oxo-LTE4 + H2O + NAD+ -> pmet_HMR_1289  (peroxisome)
   Genes: ALDH3A2 or ALDH2 or ALDH1B1 or ALDH9A1 or ALDH7A1

4. (No1) (HMR_1289No1)
   7.9365e-05 prot_P51648 [extracellular] + pmet_HMR_1289 [peroxisome] -> 20-COOH-LTE4 [peroxisome] + 2 H+ [peroxisome] + NADH [peroxisome]
   Genes: ALDH3A2

5. (reversible) (arm) (arm_HMR_1290_REV)
   20-COOH-LTE4 + ATP + CoA -> pmet_HMR_1290_REV  (peroxisome)
   Genes: ACSL4 or ACSL3 or ACSL1 or ACSL5

6. (reversible) (No1) (HMR_1290_REVNo1)
   0.0095785 prot_O60488 [extracellular] + pmet_HMR_1290_REV [peroxisome] -> 20-COOH-LTE4-CoA [peroxisome] + AMP [peroxisome] + PPi [peroxisome]
   Genes: ACSL4

7. (arm) (arm_HMR_1290)
   20-COOH-LTE4-CoA + AMP + PPi -> pmet_HMR_1290  (peroxisome)
   Genes: ACSL4 or ACSL3 or ACSL1 or ACSL5

8. (No1) (HMR_1290No1)
   0.00023148 prot_O60488 [extracellular] + pmet_HMR_1290 [peroxisome] -> 20-COOH-LTE4 [peroxisome] + ATP [peroxisome] + CoA [peroxisome]
   Genes: ACSL4

9. (No2) (HMR_1290No2)
   0.00023148 prot_O95573 [extracellular] + pmet_HMR_1290 [peroxisome] -> 20-COOH-LTE4 [peroxisome] + ATP [peroxisome] + CoA [peroxisome]
   Genes: ACSL3

10. (No3) (HMR_1290No3)
   0.00023148 prot_P33121 [extracellular] + pmet_HMR_1290 [peroxisome] -> 20-COOH-LTE4 [peroxisome] + ATP [peroxisome] + CoA [peroxisome]
   Genes: ACSL1

11. (No4) (HMR_1290No4)
   0.00023148 prot_Q9ULC5 [extracellular] + pmet_HMR_1290 [peroxisome] -> 20-COOH-LTE4 [peroxisome] + ATP [peroxisome] + CoA [peroxisome]
   Genes: ACSL5

12. (arm) (arm_HMR_1291)
   20-COOH-LTE4-CoA + O2 -> pmet_HMR_1291  (peroxisome)
   Genes: ACOX3 or ACOX1

13. (No1) (HMR_1291No1)
   12.8601 prot_O15254 [extracellular] + pmet_HMR_1291 [peroxisome] -> (18E)-20-oxo-20-CoA-LTE4 [peroxisome] + H2O2 [peroxisome]
   Genes: ACOX3

14. (No1) (HMR_1292No1)
   (18E)-20-oxo-20-CoA-LTE4 [peroxisome] + H2O [peroxisome] + 1.5288e-07 prot_P40939 [extracellular] + 1.5288e-07 prot_Q08426 [extracellular] + 1.5288e-07 prot_O75521 [extracellular] + 1.5288e-07 prot_P42126 [extracellular] -> 18(R)-hydroxy-20-oxo-20-CoA-LTE4 [peroxisome]
   Genes: HADHA and EHHADH and ECI1 and ECI2

15. (No1) (HMR_1293No1)
   18(R)-hydroxy-20-oxo-20-CoA-LTE4 [peroxisome] + NAD+ [peroxisome] + 1.5288e-07 prot_Q08426 [extracellular] + 1.5288e-07 prot_P09110 [extracellular] + 1.5288e-07 prot_P51659 [extracellular] -> 20-COOH-18-oxo-LTE4-CoA [peroxisome] + H+ [peroxisome] + NADH [peroxisome]
   Genes: ACAA1 and EHHADH and HSD17B4

16. (No1) (HMR_1294No1)
   20-COOH-18-oxo-LTE4-CoA [peroxisome] + CoA [peroxisome] + 1.8769e-05 prot_P09110 [extracellular] + 1.8769e-05 prot_Q9ULV0 [extracellular] -> acetyl-CoA [peroxisome] + omega-COOH-dinor-LTE4-CoA [peroxisome]
   Genes: ACAA1 and MYO5B

17. (arm) (arm_HMR_1296)
   O2 + omega-COOH-dinor-LTE4-CoA -> pmet_HMR_1296  (peroxisome)
   Genes: ACAA1 or ACOX3 or ACOX1 or ACOX2

18. (No1) (HMR_1296No1)
   1.8769e-05 prot_P09110 [extracellular] + pmet_HMR_1296 [peroxisome] -> 18-COOH-(16E)-dinor-LTE5-CoA [peroxisome] + H2O2 [peroxisome]
   Genes: ACAA1

19. (reversible) (arm) (arm_HMR_1297_REV)
   18-COOH-(16E)-dinor-LTE5-CoA + H+ + NADPH -> pmet_HMR_1297_REV  (peroxisome)
   Genes: DECR1 or DECR2

20. (reversible) (No1) (HMR_1297_REVNo1)
   2.924e-05 prot_Q16698 [extracellular] + pmet_HMR_1297_REV [peroxisome] -> 18-COOH-(15E)-dinor-LTE4-CoA [peroxisome] + NADP+ [peroxisome]
   Genes: DECR1

21. (arm) (arm_HMR_1297)
   18-COOH-(15E)-dinor-LTE4-CoA + NADP+ -> pmet_HMR_1297  (peroxisome)
   Genes: DECR1 or DECR2

22. (No1) (HMR_1297No1)
   6.4094e-05 prot_Q16698 [extracellular] + pmet_HMR_1297 [peroxisome] -> 18-COOH-(16E)-dinor-LTE5-CoA [peroxisome] + H+ [peroxisome] + NADPH [peroxisome]
   Genes: DECR1

23. (No2) (HMR_1297No2)
   6.4094e-05 prot_Q9NUI1 [extracellular] + pmet_HMR_1297 [peroxisome] -> 18-COOH-(16E)-dinor-LTE5-CoA [peroxisome] + H+ [peroxisome] + NADPH [peroxisome]
   Genes: DECR2

24. (reversible) (No1) (HMR_1298_REVNo1)
   18-COOH-(15E)-dinor-LTE4-CoA [peroxisome] + 1.5288e-07 prot_P40939 [extracellular] + 1.5288e-07 prot_Q08426 [extracellular] + 1.5288e-07 prot_O75521 [extracellular] + 1.5288e-07 prot_P42126 [extracellular] -> 16e-18-oxo-18-CoA-dinor-LTE4 [peroxisome]
   Genes: HADHA and EHHADH and ECI1 and ECI2

25. (No1) (HMR_1298No1)
   16e-18-oxo-18-CoA-dinor-LTE4 [peroxisome] + 1.5288e-07 prot_P40939 [extracellular] + 1.5288e-07 prot_Q08426 [extracellular] + 1.5288e-07 prot_O75521 [extracellular] + 1.5288e-07 prot_P42126 [extracellular] -> 18-COOH-(15E)-dinor-LTE4-CoA [peroxisome]
   Genes: HADHA and EHHADH and ECI1 and ECI2

26. (No1) (HMR_1299No1)
   16e-18-oxo-18-CoA-dinor-LTE4 [peroxisome] + H2O [peroxisome] + 1.5288e-07 prot_P40939 [extracellular] + 1.5288e-07 prot_Q08426 [extracellular] + 1.5288e-07 prot_O75521 [extracellular] + 1.5288e-07 prot_P42126 [extracellular] -> 16(S)-hydroxy-18-oxo-18-CoA-LTE4 [peroxisome]
   Genes: HADHA and EHHADH and ECI1 and ECI2

27. (No1) (HMR_1300No1)
   16(S)-hydroxy-18-oxo-18-CoA-LTE4 [peroxisome] + NAD+ [peroxisome] + 1.5288e-07 prot_Q08426 [extracellular] + 1.5288e-07 prot_P09110 [extracellular] + 1.5288e-07 prot_P51659 [extracellular] -> 16,18-oxo-18-CoA-dinor-LTE4 [peroxisome] + H+ [peroxisome] + NADH [peroxisome]
   Genes: ACAA1 and EHHADH and HSD17B4

28. (No1) (HMR_1301No1)
   16e-18-oxo-18-CoA-dinor-LTE4 [peroxisome] + CoA [peroxisome] + H2O [peroxisome] + 1.8769e-05 prot_P09110 [extracellular] + 1.8769e-05 prot_Q9ULV0 [extracellular] -> acetyl-CoA [peroxisome] + 5 H+ [peroxisome] + omega-COOH-tetranor-LTE3-CoA [peroxisome]
   Genes: ACAA1 and MYO5B

29. (arm) (arm_HMR_1303)
   3 H+ + O2 + omega-COOH-tetranor-LTE3-CoA -> pmet_HMR_1303  (peroxisome)
   Genes: ACOX3 or ACOX1

30. (No1) (HMR_1303No1)
   12.8601 prot_O15254 [extracellular] + pmet_HMR_1303 [peroxisome] -> (13E)-tetranor-16-oxo-16-CoA-LTE4 [peroxisome] + H2O2 [peroxisome]
   Genes: ACOX3

31. (arm) (arm_HMR_1304)
   (13E)-tetranor-16-oxo-16-CoA-LTE4 + H2O -> pmet_HMR_1304  (peroxisome)
   Genes: ACOT7 or ACOT2 or ACOT4

32. (No1) (HMR_1304No1)
   8.4175e-07 prot_O00154 [extracellular] + pmet_HMR_1304 [peroxisome] -> (13E)-tetranor-16-carboxy-LTE4 [peroxisome] + CoA [peroxisome] + H+ [peroxisome]
   Genes: ACOT7

33. (No2) (HMR_1304No2)
   8.4175e-07 prot_P49753 [extracellular] + pmet_HMR_1304 [peroxisome] -> (13E)-tetranor-16-carboxy-LTE4 [peroxisome] + CoA [peroxisome] + H+ [peroxisome]
   Genes: ACOT2

34. (No3) (HMR_1304No3)
   8.4175e-07 prot_Q8N9L9 [extracellular] + pmet_HMR_1304 [peroxisome] -> (13E)-tetranor-16-carboxy-LTE4 [peroxisome] + CoA [peroxisome] + H+ [peroxisome]
   Genes: ACOT4

35. (No2) (HMR_1303No2)
   12.8601 prot_Q15067 [extracellular] + pmet_HMR_1303 [peroxisome] -> (13E)-tetranor-16-oxo-16-CoA-LTE4 [peroxisome] + H2O2 [peroxisome]
   Genes: ACOX1

36. (reversible) (No2) (HMR_1297_REVNo2)
   2.924e-05 prot_Q9NUI1 [extracellular] + pmet_HMR_1297_REV [peroxisome] -> 18-COOH-(15E)-dinor-LTE4-CoA [peroxisome] + NADP+ [peroxisome]
   Genes: DECR2

37. (No2) (HMR_1296No2)
   12.8601 prot_O15254 [extracellular] + pmet_HMR_1296 [peroxisome] -> 18-COOH-(16E)-dinor-LTE5-CoA [peroxisome] + H2O2 [peroxisome]
   Genes: ACOX3

38. (No3) (HMR_1296No3)
   12.8601 prot_Q15067 [extracellular] + pmet_HMR_1296 [peroxisome] -> 18-COOH-(16E)-dinor-LTE5-CoA [peroxisome] + H2O2 [peroxisome]
   Genes: ACOX1

39. (No4) (HMR_1296No4)
   pmet_HMR_1296 [peroxisome] + 6.797e-06 prot_Q99424 [extracellular] -> 18-COOH-(16E)-dinor-LTE5-CoA [peroxisome] + H2O2 [peroxisome]
   Genes: ACOX2

40. (reversible) (arm) (arm_HMR_1295_REV)
   H2O + omega-COOH-dinor-LTE4-CoA -> pmet_HMR_1295_REV  (peroxisome)
   Genes: ACOT7 or ACOT2 or ACOT4

41. (reversible) (No1) (HMR_1295_REVNo1)
   8.4175e-07 prot_O00154 [extracellular] + pmet_HMR_1295_REV [peroxisome] -> 18-COOH-LTE4 [peroxisome] + CoA [peroxisome] + H+ [peroxisome]
   Genes: ACOT7

42. (arm) (arm_HMR_1295)
   18-COOH-LTE4 + CoA + H+ -> pmet_HMR_1295  (peroxisome)
   Genes: ACOT7 or ACOT2 or ACOT4

43. (No1) (HMR_1295No1)
   8.4175e-07 prot_O00154 [extracellular] + pmet_HMR_1295 [peroxisome] -> H2O [peroxisome] + omega-COOH-dinor-LTE4-CoA [peroxisome]
   Genes: ACOT7

44. (No2) (HMR_1295No2)
   8.4175e-07 prot_P49753 [extracellular] + pmet_HMR_1295 [peroxisome] -> H2O [peroxisome] + omega-COOH-dinor-LTE4-CoA [peroxisome]
   Genes: ACOT2

45. (No3) (HMR_1295No3)
   8.4175e-07 prot_Q8N9L9 [extracellular] + pmet_HMR_1295 [peroxisome] -> H2O [peroxisome] + omega-COOH-dinor-LTE4-CoA [peroxisome]
   Genes: ACOT4

46. (reversible) (No2) (HMR_1295_REVNo2)
   8.4175e-07 prot_P49753 [extracellular] + pmet_HMR_1295_REV [peroxisome] -> 18-COOH-LTE4 [peroxisome] + CoA [peroxisome] + H+ [peroxisome]
   Genes: ACOT2

47. (reversible) (No3) (HMR_1295_REVNo3)
   8.4175e-07 prot_Q8N9L9 [extracellular] + pmet_HMR_1295_REV [peroxisome] -> 18-COOH-LTE4 [peroxisome] + CoA [peroxisome] + H+ [peroxisome]
   Genes: ACOT4

48. (No2) (HMR_1291No2)
   12.8601 prot_Q15067 [extracellular] + pmet_HMR_1291 [peroxisome] -> (18E)-20-oxo-20-CoA-LTE4 [peroxisome] + H2O2 [peroxisome]
   Genes: ACOX1

49. (reversible) (No2) (HMR_1290_REVNo2)
   0.0095785 prot_O95573 [extracellular] + pmet_HMR_1290_REV [peroxisome] -> 20-COOH-LTE4-CoA [peroxisome] + AMP [peroxisome] + PPi [peroxisome]
   Genes: ACSL3

50. (reversible) (No3) (HMR_1290_REVNo3)
   0.0095785 prot_P33121 [extracellular] + pmet_HMR_1290_REV [peroxisome] -> 20-COOH-LTE4-CoA [peroxisome] + AMP [peroxisome] + PPi [peroxisome]
   Genes: ACSL1

51. (reversible) (No4) (HMR_1290_REVNo4)
   0.0095785 prot_Q9ULC5 [extracellular] + pmet_HMR_1290_REV [peroxisome] -> 20-COOH-LTE4-CoA [peroxisome] + AMP [peroxisome] + PPi [peroxisome]
   Genes: ACSL5

52. (No2) (HMR_1289No2)
   7.9365e-05 prot_P05091 [extracellular] + pmet_HMR_1289 [peroxisome] -> 20-COOH-LTE4 [peroxisome] + 2 H+ [peroxisome] + NADH [peroxisome]
   Genes: ALDH2

53. (No3) (HMR_1289No3)
   7.9365e-05 prot_P30837 [extracellular] + pmet_HMR_1289 [peroxisome] -> 20-COOH-LTE4 [peroxisome] + 2 H+ [peroxisome] + NADH [peroxisome]
   Genes: ALDH1B1

54. (No4) (HMR_1289No4)
   7.9365e-05 prot_P49189 [extracellular] + pmet_HMR_1289 [peroxisome] -> 20-COOH-LTE4 [peroxisome] + 2 H+ [peroxisome] + NADH [peroxisome]
   Genes: ALDH9A1

55. (No5) (HMR_1289No5)
   7.9365e-05 prot_P49419 [extracellular] + pmet_HMR_1289 [peroxisome] -> 20-COOH-LTE4 [peroxisome] + 2 H+ [peroxisome] + NADH [peroxisome]
   Genes: ALDH7A1

56. (arm) (arm_HMR_1080)
   H2O + leukotriene A4 -> pmet_HMR_1080  (cytosol)
   Genes: LTA4H or RNPEP

57. (No1) (HMR_1080No1)
   0.00013355 prot_P09960 [extracellular] + pmet_HMR_1080 [cytosol] -> leukotriene B4 [cytosol]
   Genes: LTA4H

58. (arm) (arm_HMR_1100)
   leukotriene B4 + NAD+ -> pmet_HMR_1100  (cytosol)
   Genes: DHRS4 or CBR1 or CBR3

59. (No1) (HMR_1100No1)
   1.1292e-06 prot_Q9BTZ2 [extracellular] + pmet_HMR_1100 [cytosol] -> 12-keto-LTB4 [cytosol] + H+ [cytosol] + NADH [cytosol]
   Genes: DHRS4

60. (arm) (arm_HMR_1119)
   12-keto-LTB4 + GSH -> pmet_HMR_1119  (cytosol)
   Genes: MGST1 or GSTP1 or MGST2 or GSTZ1 or GSTT2B or GSTM1 or GSTM3 or MGST3 or PTGES or GSTO1 or GSTM4 or GSTA4 or GSTK1 or GSTM2

61. (No1) (HMR_1119No1)
   2.0276e-07 prot_P10620 [extracellular] + pmet_HMR_1119 [cytosol] -> 12-oxo-c-LTB3 [cytosol]
   Genes: MGST1

62. (reversible) (arm) (arm_HMR_1119_REV)
   12-oxo-c-LTB3 -> pmet_HMR_1119_REV  (cytosol)
   Genes: MGST1 or GSTP1 or MGST2 or GSTZ1 or GSTT2B or GSTM1 or GSTM3 or MGST3 or PTGES or GSTO1 or GSTM4 or GSTA4 or GSTK1 or GSTM2

63. (reversible) (No1) (HMR_1119_REVNo1)
   2.8935e-08 prot_P10620 [extracellular] + pmet_HMR_1119_REV [cytosol] -> 12-keto-LTB4 [cytosol] + GSH [cytosol]
   Genes: MGST1

64. (arm) (arm_HMR_1228)
   12-keto-LTB4 + H+ + NADH -> pmet_HMR_1228  (cytosol)
   Genes: PTGR1 or HSD17B12

65. (No1) (HMR_1228No1)
   3.7037e-06 prot_Q14914 [extracellular] + pmet_HMR_1228 [cytosol] -> 10,11-dihydro-12-oxo-LTB4 [cytosol] + NAD+ [cytosol]
   Genes: PTGR1

66. (arm) (arm_HMR_1231)
   10,11-dihydro-12-oxo-LTB4 + H+ + NADPH -> pmet_HMR_1231  (cytosol)
   Genes: DHRS4 or CBR1 or CBR3

67. (No1) (HMR_1231No1)
   1.5518e-06 prot_Q9BTZ2 [extracellular] + pmet_HMR_1231 [cytosol] -> 10,11-dihydro-LTB4 [cytosol] + NADP+ [cytosol]
   Genes: DHRS4

68. (reversible) (arm) (arm_HMR_1263_REV)
   10,11-dihydro-LTB4 + ATP + CoA -> pmet_HMR_1263_REV  (cytosol)
   Genes: ACSL4 or ACSL3 or ACSL1 or ACSL5

69. (reversible) (No1) (HMR_1263_REVNo1)
   0.0095785 prot_O60488 [extracellular] + pmet_HMR_1263_REV [cytosol] -> 10,11-dihydro-LTB4-CoA [cytosol] + AMP [cytosol] + PPi [cytosol]
   Genes: ACSL4

70. (arm) (arm_HMR_1263)
   10,11-dihydro-LTB4-CoA + AMP + PPi -> pmet_HMR_1263  (cytosol)
   Genes: ACSL4 or ACSL3 or ACSL1 or ACSL5

71. (No1) (HMR_1263No1)
   0.00023148 prot_O60488 [extracellular] + pmet_HMR_1263 [cytosol] -> 10,11-dihydro-LTB4 [cytosol] + ATP [cytosol] + CoA [cytosol]
   Genes: ACSL4

72. (No2) (HMR_1263No2)
   0.00023148 prot_O95573 [extracellular] + pmet_HMR_1263 [cytosol] -> 10,11-dihydro-LTB4 [cytosol] + ATP [cytosol] + CoA [cytosol]
   Genes: ACSL3

73. (No3) (HMR_1263No3)
   0.00023148 prot_P33121 [extracellular] + pmet_HMR_1263 [cytosol] -> 10,11-dihydro-LTB4 [cytosol] + ATP [cytosol] + CoA [cytosol]
   Genes: ACSL1

74. (No4) (HMR_1263No4)
   0.00023148 prot_Q9ULC5 [extracellular] + pmet_HMR_1263 [cytosol] -> 10,11-dihydro-LTB4 [cytosol] + ATP [cytosol] + CoA [cytosol]
   Genes: ACSL5

75. (reversible) (No2) (HMR_1263_REVNo2)
   0.0095785 prot_O95573 [extracellular] + pmet_HMR_1263_REV [cytosol] -> 10,11-dihydro-LTB4-CoA [cytosol] + AMP [cytosol] + PPi [cytosol]
   Genes: ACSL3

76. (reversible) (No3) (HMR_1263_REVNo3)
   0.0095785 prot_P33121 [extracellular] + pmet_HMR_1263_REV [cytosol] -> 10,11-dihydro-LTB4-CoA [cytosol] + AMP [cytosol] + PPi [cytosol]
   Genes: ACSL1

77. (reversible) (No4) (HMR_1263_REVNo4)
   0.0095785 prot_Q9ULC5 [extracellular] + pmet_HMR_1263_REV [cytosol] -> 10,11-dihydro-LTB4-CoA [cytosol] + AMP [cytosol] + PPi [cytosol]
   Genes: ACSL5

78. (No2) (HMR_1231No2)
   1.5518e-06 prot_P16152 [extracellular] + pmet_HMR_1231 [cytosol] -> 10,11-dihydro-LTB4 [cytosol] + NADP+ [cytosol]
   Genes: CBR1

79. (No3) (HMR_1231No3)
   1.5518e-06 prot_O75828 [extracellular] + pmet_HMR_1231 [cytosol] -> 10,11-dihydro-LTB4 [cytosol] + NADP+ [cytosol]
   Genes: CBR3

80. (reversible) (arm) (arm_HMR_1280_REV)
   10,11-dihydro-12-oxo-LTB4 + H+ + NADPH -> pmet_HMR_1280_REV  (cytosol)
   Genes: DHRS4 or CBR1 or CBR3

81. (reversible) (No1) (HMR_1280_REVNo1)
   1.5518e-06 prot_Q9BTZ2 [extracellular] + pmet_HMR_1280_REV [cytosol] -> 10,11-dihydro-12-epi-LTB4 [cytosol] + NADP+ [cytosol]
   Genes: DHRS4

82. (arm) (arm_HMR_1280)
   10,11-dihydro-12-epi-LTB4 + NADP+ -> pmet_HMR_1280  (cytosol)
   Genes: DHRS4 or CBR1 or CBR3

83. (No1) (HMR_1280No1)
   1.1431e-06 prot_Q9BTZ2 [extracellular] + pmet_HMR_1280 [cytosol] -> 10,11-dihydro-12-oxo-LTB4 [cytosol] + H+ [cytosol] + NADPH [cytosol]
   Genes: DHRS4

84. (No2) (HMR_1280No2)
   1.1431e-06 prot_P16152 [extracellular] + pmet_HMR_1280 [cytosol] -> 10,11-dihydro-12-oxo-LTB4 [cytosol] + H+ [cytosol] + NADPH [cytosol]
   Genes: CBR1

85. (No3) (HMR_1280No3)
   1.1431e-06 prot_O75828 [extracellular] + pmet_HMR_1280 [cytosol] -> 10,11-dihydro-12-oxo-LTB4 [cytosol] + H+ [cytosol] + NADPH [cytosol]
   Genes: CBR3

86. (reversible) (No2) (HMR_1280_REVNo2)
   1.5518e-06 prot_P16152 [extracellular] + pmet_HMR_1280_REV [cytosol] -> 10,11-dihydro-12-epi-LTB4 [cytosol] + NADP+ [cytosol]
   Genes: CBR1

87. (reversible) (No3) (HMR_1280_REVNo3)
   1.5518e-06 prot_O75828 [extracellular] + pmet_HMR_1280_REV [cytosol] -> 10,11-dihydro-12-epi-LTB4 [cytosol] + NADP+ [cytosol]
   Genes: CBR3

88. (No2) (HMR_1228No2)
   4.7893e-05 prot_Q53GQ0 [extracellular] + pmet_HMR_1228 [cytosol] -> 10,11-dihydro-12-oxo-LTB4 [cytosol] + NAD+ [cytosol]
   Genes: HSD17B12

89. (reversible) (No2) (HMR_1119_REVNo2)
   2.8935e-08 prot_P09211 [extracellular] + pmet_HMR_1119_REV [cytosol] -> 12-keto-LTB4 [cytosol] + GSH [cytosol]
   Genes: GSTP1

90. (reversible) (No3) (HMR_1119_REVNo3)
   2.8935e-08 prot_Q99735 [extracellular] + pmet_HMR_1119_REV [cytosol] -> 12-keto-LTB4 [cytosol] + GSH [cytosol]
   Genes: MGST2

91. (reversible) (No4) (HMR_1119_REVNo4)
   2.8935e-08 prot_O43708 [extracellular] + pmet_HMR_1119_REV [cytosol] -> 12-keto-LTB4 [cytosol] + GSH [cytosol]
   Genes: GSTZ1

92. (reversible) (No5) (HMR_1119_REVNo5)
   2.8935e-08 prot_P0CG30 [extracellular] + pmet_HMR_1119_REV [cytosol] -> 12-keto-LTB4 [cytosol] + GSH [cytosol]
   Genes: GSTT2B

93. (reversible) (No6) (HMR_1119_REVNo6)
   2.8935e-08 prot_P09488 [extracellular] + pmet_HMR_1119_REV [cytosol] -> 12-keto-LTB4 [cytosol] + GSH [cytosol]
   Genes: GSTM1

94. (reversible) (No7) (HMR_1119_REVNo7)
   2.8935e-08 prot_P21266 [extracellular] + pmet_HMR_1119_REV [cytosol] -> 12-keto-LTB4 [cytosol] + GSH [cytosol]
   Genes: GSTM3

95. (reversible) (No8) (HMR_1119_REVNo8)
   2.8935e-08 prot_O14880 [extracellular] + pmet_HMR_1119_REV [cytosol] -> 12-keto-LTB4 [cytosol] + GSH [cytosol]
   Genes: MGST3

96. (reversible) (No9) (HMR_1119_REVNo9)
   3.7037e-06 prot_O14684 [extracellular] + pmet_HMR_1119_REV [cytosol] -> 12-keto-LTB4 [cytosol] + GSH [cytosol]
   Genes: PTGES

97. (reversible) (No10) (HMR_1119_REVNo10)
   2.8935e-08 prot_P78417 [extracellular] + pmet_HMR_1119_REV [cytosol] -> 12-keto-LTB4 [cytosol] + GSH [cytosol]
   Genes: GSTO1

98. (reversible) (No11) (HMR_1119_REVNo11)
   2.8935e-08 prot_Q03013 [extracellular] + pmet_HMR_1119_REV [cytosol] -> 12-keto-LTB4 [cytosol] + GSH [cytosol]
   Genes: GSTM4

99. (reversible) (No12) (HMR_1119_REVNo12)
   2.8935e-08 prot_O15217 [extracellular] + pmet_HMR_1119_REV [cytosol] -> 12-keto-LTB4 [cytosol] + GSH [cytosol]
   Genes: GSTA4

100. (reversible) (No13) (HMR_1119_REVNo13)
   2.8935e-08 prot_Q9Y2Q3 [extracellular] + pmet_HMR_1119_REV [cytosol] -> 12-keto-LTB4 [cytosol] + GSH [cytosol]
   Genes: GSTK1

101. (reversible) (No14) (HMR_1119_REVNo14)
   2.8935e-08 prot_P28161 [extracellular] + pmet_HMR_1119_REV [cytosol] -> 12-keto-LTB4 [cytosol] + GSH [cytosol]
   Genes: GSTM2

102. (reversible) (arm) (arm_HMR_1123_REV)
   12-oxo-c-LTB3 + H+ + NADPH -> pmet_HMR_1123_REV  (cytosol)
   Genes: DHRS4 or CBR1 or CBR3

103. (reversible) (No1) (HMR_1123_REVNo1)
   1.5518e-06 prot_Q9BTZ2 [extracellular] + pmet_HMR_1123_REV [cytosol] -> 10,11-dihydro-12R-hydroxy-LTC4 [cytosol] + NADP+ [cytosol]
   Genes: DHRS4

104. (arm) (arm_HMR_1123)
   10,11-dihydro-12R-hydroxy-LTC4 + NADP+ -> pmet_HMR_1123  (cytosol)
   Genes: DHRS4 or CBR1 or CBR3

105. (No1) (HMR_1123No1)
   1.1431e-06 prot_Q9BTZ2 [extracellular] + pmet_HMR_1123 [cytosol] -> 12-oxo-c-LTB3 [cytosol] + H+ [cytosol] + NADPH [cytosol]
   Genes: DHRS4

106. (No2) (HMR_1123No2)
   1.1431e-06 prot_P16152 [extracellular] + pmet_HMR_1123 [cytosol] -> 12-oxo-c-LTB3 [cytosol] + H+ [cytosol] + NADPH [cytosol]
   Genes: CBR1

107. (No3) (HMR_1123No3)
   1.1431e-06 prot_O75828 [extracellular] + pmet_HMR_1123 [cytosol] -> 12-oxo-c-LTB3 [cytosol] + H+ [cytosol] + NADPH [cytosol]
   Genes: CBR3

108. (reversible) (No2) (HMR_1123_REVNo2)
   1.5518e-06 prot_P16152 [extracellular] + pmet_HMR_1123_REV [cytosol] -> 10,11-dihydro-12R-hydroxy-LTC4 [cytosol] + NADP+ [cytosol]
   Genes: CBR1

109. (reversible) (No3) (HMR_1123_REVNo3)
   1.5518e-06 prot_O75828 [extracellular] + pmet_HMR_1123_REV [cytosol] -> 10,11-dihydro-12R-hydroxy-LTC4 [cytosol] + NADP+ [cytosol]
   Genes: CBR3

110. (No2) (HMR_1119No2)
   2.0276e-07 prot_P09211 [extracellular] + pmet_HMR_1119 [cytosol] -> 12-oxo-c-LTB3 [cytosol]
   Genes: GSTP1

111. (No3) (HMR_1119No3)
   2.0276e-07 prot_Q99735 [extracellular] + pmet_HMR_1119 [cytosol] -> 12-oxo-c-LTB3 [cytosol]
   Genes: MGST2

112. (No4) (HMR_1119No4)
   2.0276e-07 prot_O43708 [extracellular] + pmet_HMR_1119 [cytosol] -> 12-oxo-c-LTB3 [cytosol]
   Genes: GSTZ1

113. (No5) (HMR_1119No5)
   2.0276e-07 prot_P0CG30 [extracellular] + pmet_HMR_1119 [cytosol] -> 12-oxo-c-LTB3 [cytosol]
   Genes: GSTT2B

114. (No6) (HMR_1119No6)
   2.0276e-07 prot_P09488 [extracellular] + pmet_HMR_1119 [cytosol] -> 12-oxo-c-LTB3 [cytosol]
   Genes: GSTM1

115. (No7) (HMR_1119No7)
   2.0276e-07 prot_P21266 [extracellular] + pmet_HMR_1119 [cytosol] -> 12-oxo-c-LTB3 [cytosol]
   Genes: GSTM3

116. (No8) (HMR_1119No8)
   2.0276e-07 prot_O14880 [extracellular] + pmet_HMR_1119 [cytosol] -> 12-oxo-c-LTB3 [cytosol]
   Genes: MGST3

117. (No9) (HMR_1119No9)
   3.7037e-06 prot_O14684 [extracellular] + pmet_HMR_1119 [cytosol] -> 12-oxo-c-LTB3 [cytosol]
   Genes: PTGES

118. (No10) (HMR_1119No10)
   2.0276e-07 prot_P78417 [extracellular] + pmet_HMR_1119 [cytosol] -> 12-oxo-c-LTB3 [cytosol]
   Genes: GSTO1

119. (No11) (HMR_1119No11)
   2.0276e-07 prot_Q03013 [extracellular] + pmet_HMR_1119 [cytosol] -> 12-oxo-c-LTB3 [cytosol]
   Genes: GSTM4

120. (No12) (HMR_1119No12)
   2.0276e-07 prot_O15217 [extracellular] + pmet_HMR_1119 [cytosol] -> 12-oxo-c-LTB3 [cytosol]
   Genes: GSTA4

121. (No13) (HMR_1119No13)
   2.0276e-07 prot_Q9Y2Q3 [extracellular] + pmet_HMR_1119 [cytosol] -> 12-oxo-c-LTB3 [cytosol]
   Genes: GSTK1

122. (No14) (HMR_1119No14)
   2.0276e-07 prot_P28161 [extracellular] + pmet_HMR_1119 [cytosol] -> 12-oxo-c-LTB3 [cytosol]
   Genes: GSTM2

123. (No2) (HMR_1100No2)
   1.1292e-06 prot_P16152 [extracellular] + pmet_HMR_1100 [cytosol] -> 12-keto-LTB4 [cytosol] + H+ [cytosol] + NADH [cytosol]
   Genes: CBR1

124. (No3) (HMR_1100No3)
   1.1292e-06 prot_O75828 [extracellular] + pmet_HMR_1100 [cytosol] -> 12-keto-LTB4 [cytosol] + H+ [cytosol] + NADH [cytosol]
   Genes: CBR3

125. (No2) (HMR_1080No2)
   pmet_HMR_1080 [cytosol] + 1.8643e-05 prot_Q9H4A4 [extracellular] -> leukotriene B4 [cytosol]
   Genes: RNPEP

126. (arm) (arm_HMR_1084)
   H+ + leukotriene C4 -> pmet_HMR_1084  (extracellular)
   Genes: GGT5 or GGT1 or GGT7

127. (No1) (HMR_1084No1)
   2.4155e-07 prot_P36269 + pmet_HMR_1084 -> 5-L-gamma-glutamyl + LTD4  (extracellular)
   Genes: GGT5

128. (No2) (HMR_1084No2)
   2.4155e-07 prot_P19440 + pmet_HMR_1084 -> 5-L-gamma-glutamyl + LTD4  (extracellular)
   Genes: GGT1

129. (No3) (HMR_1084No3)
   2.4155e-07 prot_Q9UJ14 + pmet_HMR_1084 -> 5-L-gamma-glutamyl + LTD4  (extracellular)
   Genes: GGT7

130. (arm) (arm_HMR_1101)
   leukotriene B4 + NAD+ -> pmet_HMR_1101  (mitochondria)
   Genes: DHRS4 or CBR1 or CBR3

131. (No1) (HMR_1101No1)
   1.1292e-06 prot_Q9BTZ2 [extracellular] + pmet_HMR_1101 [mitochondria] -> 12-keto-LTB4 [mitochondria] + H+ [mitochondria] + NADH [mitochondria]
   Genes: DHRS4

132. (arm) (arm_HMR_1120)
   12-keto-LTB4 + GSH -> pmet_HMR_1120  (mitochondria)
   Genes: MGST1 or GSTP1 or MGST2 or GSTZ1 or GSTT2B or GSTM1 or GSTM3 or MGST3 or PTGES or GSTO1 or GSTM4 or GSTA4 or GSTK1 or GSTM2

133. (No1) (HMR_1120No1)
   2.0276e-07 prot_P10620 [extracellular] + pmet_HMR_1120 [mitochondria] -> 12-oxo-c-LTB3 [mitochondria]
   Genes: MGST1

134. (reversible) (arm) (arm_HMR_1120_REV)
   12-oxo-c-LTB3 -> pmet_HMR_1120_REV  (mitochondria)
   Genes: MGST1 or GSTP1 or MGST2 or GSTZ1 or GSTT2B or GSTM1 or GSTM3 or MGST3 or PTGES or GSTO1 or GSTM4 or GSTA4 or GSTK1 or GSTM2

135. (reversible) (No1) (HMR_1120_REVNo1)
   2.8935e-08 prot_P10620 [extracellular] + pmet_HMR_1120_REV [mitochondria] -> 12-keto-LTB4 [mitochondria] + GSH [mitochondria]
   Genes: MGST1

136. (arm) (arm_HMR_1229)
   12-keto-LTB4 + H+ + NADH -> pmet_HMR_1229  (mitochondria)
   Genes: PTGR1 or HSD17B12

137. (No1) (HMR_1229No1)
   3.7037e-06 prot_Q14914 [extracellular] + pmet_HMR_1229 [mitochondria] -> 10,11-dihydro-12-oxo-LTB4 [mitochondria] + NAD+ [mitochondria]
   Genes: PTGR1

138. (arm) (arm_HMR_1232)
   10,11-dihydro-12-oxo-LTB4 + H+ + NADPH -> pmet_HMR_1232  (mitochondria)
   Genes: DHRS4 or CBR1 or CBR3

139. (No1) (HMR_1232No1)
   1.5518e-06 prot_Q9BTZ2 [extracellular] + pmet_HMR_1232 [mitochondria] -> 10,11-dihydro-LTB4 [mitochondria] + NADP+ [mitochondria]
   Genes: DHRS4

140. (reversible) (arm) (arm_HMR_1264_REV)
   10,11-dihydro-LTB4 + ATP + CoA -> pmet_HMR_1264_REV  (mitochondria)
   Genes: ACSL4 or ACSL3 or ACSL1 or ACSL5

141. (reversible) (No1) (HMR_1264_REVNo1)
   0.0095785 prot_O60488 [extracellular] + pmet_HMR_1264_REV [mitochondria] -> 10,11-dihydro-LTB4-CoA [mitochondria] + AMP [mitochondria] + PPi [mitochondria]
   Genes: ACSL4

142. (arm) (arm_HMR_1264)
   10,11-dihydro-LTB4-CoA + AMP + PPi -> pmet_HMR_1264  (mitochondria)
   Genes: ACSL4 or ACSL3 or ACSL1 or ACSL5

143. (No1) (HMR_1264No1)
   0.00023148 prot_O60488 [extracellular] + pmet_HMR_1264 [mitochondria] -> 10,11-dihydro-LTB4 [mitochondria] + ATP [mitochondria] + CoA [mitochondria]
   Genes: ACSL4

144. (No2) (HMR_1264No2)
   0.00023148 prot_O95573 [extracellular] + pmet_HMR_1264 [mitochondria] -> 10,11-dihydro-LTB4 [mitochondria] + ATP [mitochondria] + CoA [mitochondria]
   Genes: ACSL3

145. (No3) (HMR_1264No3)
   0.00023148 prot_P33121 [extracellular] + pmet_HMR_1264 [mitochondria] -> 10,11-dihydro-LTB4 [mitochondria] + ATP [mitochondria] + CoA [mitochondria]
   Genes: ACSL1

146. (No4) (HMR_1264No4)
   0.00023148 prot_Q9ULC5 [extracellular] + pmet_HMR_1264 [mitochondria] -> 10,11-dihydro-LTB4 [mitochondria] + ATP [mitochondria] + CoA [mitochondria]
   Genes: ACSL5

147. (arm) (arm_HMR_1270)
   10,11-dihydro-LTB4-CoA + O2 -> pmet_HMR_1270  (mitochondria)
   Genes: ACOX3 or ACOX1

148. (No1) (HMR_1270No1)
   12.8601 prot_O15254 [extracellular] + pmet_HMR_1270 [mitochondria] -> 5(S),12(R)-dihydroxy-eicosa-2,8-trans-6,14-cis-tetraenoyl-CoA [mitochondria] + H2O2 [mitochondria]
   Genes: ACOX3

149. (No1) (HMR_1272No1)
   5(S),12(R)-dihydroxy-eicosa-2,8-trans-6,14-cis-tetraenoyl-CoA [mitochondria] + H2O [mitochondria] + 4.9017e-08 prot_P30084 [extracellular] + 4.9017e-08 prot_P40939 [extracellular] + 4.9017e-08 prot_Q08426 [extracellular] -> 3(S),5(S),12(R)-trihydroxy-eicosa-8-trans-6,14-cis-trienoyl-CoA [mitochondria]
   Genes: HADHA and EHHADH and ECHS1

150. (No1) (HMR_1274No1)
   3(S),5(S),12(R)-trihydroxy-eicosa-8-trans-6,14-cis-trienoyl-CoA [mitochondria] + NAD+ [mitochondria] + 1.5288e-07 prot_P40939 [extracellular] + 1.5288e-07 prot_Q16836 [extracellular] + 1.5288e-07 prot_Q99714 [extracellular] -> 3-oxo-5(S),12(R)-dihydroxy-eicosa-8-trans-6,14-cis-trienoyl-CoA [mitochondria] + H+ [mitochondria] + NADH [mitochondria]
   Genes: HSD17B10 and HADHA and HADH

151. (No1) (HMR_1276No1)
   3-oxo-5(S),12(R)-dihydroxy-eicosa-8-trans-6,14-cis-trienoyl-CoA [mitochondria] + CoA [mitochondria] + 1.8769e-05 prot_P40939 [extracellular] + 1.8769e-05 prot_P42765 [extracellular] + 1.8769e-05 prot_P55084 [extracellular] -> 3(S),10(R)-OH-octadeca-6-trans-4,12-cis-trienoyl-CoA [mitochondria] + acetyl-CoA [mitochondria]
   Genes: HADHA and HADHB and ACAA2

152. (arm) (arm_HMR_1278)
   3(S),10(R)-OH-octadeca-6-trans-4,12-cis-trienoyl-CoA + H2O -> pmet_HMR_1278  (mitochondria)
   Genes: ACOT7 or ACOT2 or ACOT4

153. (No1) (HMR_1278No1)
   8.4175e-07 prot_O00154 [extracellular] + pmet_HMR_1278 [mitochondria] -> 3(S),10(R)-OH-octadeca-6-trans-4,12-cis-trienoate [mitochondria] + CoA [mitochondria] + H+ [mitochondria]
   Genes: ACOT7

154. (No2) (HMR_1278No2)
   8.4175e-07 prot_P49753 [extracellular] + pmet_HMR_1278 [mitochondria] -> 3(S),10(R)-OH-octadeca-6-trans-4,12-cis-trienoate [mitochondria] + CoA [mitochondria] + H+ [mitochondria]
   Genes: ACOT2

155. (No3) (HMR_1278No3)
   8.4175e-07 prot_Q8N9L9 [extracellular] + pmet_HMR_1278 [mitochondria] -> 3(S),10(R)-OH-octadeca-6-trans-4,12-cis-trienoate [mitochondria] + CoA [mitochondria] + H+ [mitochondria]
   Genes: ACOT4

156. (No2) (HMR_1270No2)
   12.8601 prot_Q15067 [extracellular] + pmet_HMR_1270 [mitochondria] -> 5(S),12(R)-dihydroxy-eicosa-2,8-trans-6,14-cis-tetraenoyl-CoA [mitochondria] + H2O2 [mitochondria]
   Genes: ACOX1

157. (reversible) (No2) (HMR_1264_REVNo2)
   0.0095785 prot_O95573 [extracellular] + pmet_HMR_1264_REV [mitochondria] -> 10,11-dihydro-LTB4-CoA [mitochondria] + AMP [mitochondria] + PPi [mitochondria]
   Genes: ACSL3

158. (reversible) (No3) (HMR_1264_REVNo3)
   0.0095785 prot_P33121 [extracellular] + pmet_HMR_1264_REV [mitochondria] -> 10,11-dihydro-LTB4-CoA [mitochondria] + AMP [mitochondria] + PPi [mitochondria]
   Genes: ACSL1

159. (reversible) (No4) (HMR_1264_REVNo4)
   0.0095785 prot_Q9ULC5 [extracellular] + pmet_HMR_1264_REV [mitochondria] -> 10,11-dihydro-LTB4-CoA [mitochondria] + AMP [mitochondria] + PPi [mitochondria]
   Genes: ACSL5

160. (No2) (HMR_1232No2)
   1.5518e-06 prot_P16152 [extracellular] + pmet_HMR_1232 [mitochondria] -> 10,11-dihydro-LTB4 [mitochondria] + NADP+ [mitochondria]
   Genes: CBR1

161. (No3) (HMR_1232No3)
   1.5518e-06 prot_O75828 [extracellular] + pmet_HMR_1232 [mitochondria] -> 10,11-dihydro-LTB4 [mitochondria] + NADP+ [mitochondria]
   Genes: CBR3

162. (reversible) (arm) (arm_HMR_1281_REV)
   10,11-dihydro-12-oxo-LTB4 + H+ + NADPH -> pmet_HMR_1281_REV  (mitochondria)
   Genes: DHRS4 or CBR1 or CBR3

163. (reversible) (No1) (HMR_1281_REVNo1)
   1.5518e-06 prot_Q9BTZ2 [extracellular] + pmet_HMR_1281_REV [mitochondria] -> 10,11-dihydro-12-epi-LTB4 [mitochondria] + NADP+ [mitochondria]
   Genes: DHRS4

164. (arm) (arm_HMR_1281)
   10,11-dihydro-12-epi-LTB4 + NADP+ -> pmet_HMR_1281  (mitochondria)
   Genes: DHRS4 or CBR1 or CBR3

165. (No1) (HMR_1281No1)
   1.1431e-06 prot_Q9BTZ2 [extracellular] + pmet_HMR_1281 [mitochondria] -> 10,11-dihydro-12-oxo-LTB4 [mitochondria] + H+ [mitochondria] + NADPH [mitochondria]
   Genes: DHRS4

166. (No2) (HMR_1281No2)
   1.1431e-06 prot_P16152 [extracellular] + pmet_HMR_1281 [mitochondria] -> 10,11-dihydro-12-oxo-LTB4 [mitochondria] + H+ [mitochondria] + NADPH [mitochondria]
   Genes: CBR1

167. (No3) (HMR_1281No3)
   1.1431e-06 prot_O75828 [extracellular] + pmet_HMR_1281 [mitochondria] -> 10,11-dihydro-12-oxo-LTB4 [mitochondria] + H+ [mitochondria] + NADPH [mitochondria]
   Genes: CBR3

168. (reversible) (No2) (HMR_1281_REVNo2)
   1.5518e-06 prot_P16152 [extracellular] + pmet_HMR_1281_REV [mitochondria] -> 10,11-dihydro-12-epi-LTB4 [mitochondria] + NADP+ [mitochondria]
   Genes: CBR1

169. (reversible) (No3) (HMR_1281_REVNo3)
   1.5518e-06 prot_O75828 [extracellular] + pmet_HMR_1281_REV [mitochondria] -> 10,11-dihydro-12-epi-LTB4 [mitochondria] + NADP+ [mitochondria]
   Genes: CBR3

170. (No2) (HMR_1229No2)
   4.7893e-05 prot_Q53GQ0 [extracellular] + pmet_HMR_1229 [mitochondria] -> 10,11-dihydro-12-oxo-LTB4 [mitochondria] + NAD+ [mitochondria]
   Genes: HSD17B12

171. (reversible) (No2) (HMR_1120_REVNo2)
   2.8935e-08 prot_P09211 [extracellular] + pmet_HMR_1120_REV [mitochondria] -> 12-keto-LTB4 [mitochondria] + GSH [mitochondria]
   Genes: GSTP1

172. (reversible) (No3) (HMR_1120_REVNo3)
   2.8935e-08 prot_Q99735 [extracellular] + pmet_HMR_1120_REV [mitochondria] -> 12-keto-LTB4 [mitochondria] + GSH [mitochondria]
   Genes: MGST2

173. (reversible) (No4) (HMR_1120_REVNo4)
   2.8935e-08 prot_O43708 [extracellular] + pmet_HMR_1120_REV [mitochondria] -> 12-keto-LTB4 [mitochondria] + GSH [mitochondria]
   Genes: GSTZ1

174. (reversible) (No5) (HMR_1120_REVNo5)
   2.8935e-08 prot_P0CG30 [extracellular] + pmet_HMR_1120_REV [mitochondria] -> 12-keto-LTB4 [mitochondria] + GSH [mitochondria]
   Genes: GSTT2B

175. (reversible) (No6) (HMR_1120_REVNo6)
   2.8935e-08 prot_P09488 [extracellular] + pmet_HMR_1120_REV [mitochondria] -> 12-keto-LTB4 [mitochondria] + GSH [mitochondria]
   Genes: GSTM1

176. (reversible) (No7) (HMR_1120_REVNo7)
   2.8935e-08 prot_P21266 [extracellular] + pmet_HMR_1120_REV [mitochondria] -> 12-keto-LTB4 [mitochondria] + GSH [mitochondria]
   Genes: GSTM3

177. (reversible) (No8) (HMR_1120_REVNo8)
   2.8935e-08 prot_O14880 [extracellular] + pmet_HMR_1120_REV [mitochondria] -> 12-keto-LTB4 [mitochondria] + GSH [mitochondria]
   Genes: MGST3

178. (reversible) (No9) (HMR_1120_REVNo9)
   3.7037e-06 prot_O14684 [extracellular] + pmet_HMR_1120_REV [mitochondria] -> 12-keto-LTB4 [mitochondria] + GSH [mitochondria]
   Genes: PTGES

179. (reversible) (No10) (HMR_1120_REVNo10)
   2.8935e-08 prot_P78417 [extracellular] + pmet_HMR_1120_REV [mitochondria] -> 12-keto-LTB4 [mitochondria] + GSH [mitochondria]
   Genes: GSTO1

180. (reversible) (No11) (HMR_1120_REVNo11)
   2.8935e-08 prot_Q03013 [extracellular] + pmet_HMR_1120_REV [mitochondria] -> 12-keto-LTB4 [mitochondria] + GSH [mitochondria]
   Genes: GSTM4